Path2Models BMID000000140262: Phosphonate and phosphinate metabolism
Organism: Corynebacterium pseudotuberculosis 3/99-5
2 reactions and 3 genes.
The model assigns no subsystems; reactions are grouped by the KEGG pathway of their KEGG reaction, so a group may be only a fragment of its pathway. Arrows are two-way because the pipeline did not curate directions.

1. Phosphonoacetate phosphonohydrolase, EC 3.11.1.2
   H2O + hydrogen phosphonatoacetate(2-) <-> H(+) + acetate + phosphate  (intracellular)
   Genes: Cp3995_0760 or MetaCyc_GJTM_783_MONOMER

2. acetyl-CoA:demethylphosphinothricin N-acetyltransferase, EC 2.3.1.-
   H(+) + CoA + N-acetyl demethylphosphinothricin <-> acetyl-CoA(4-) + demethyl-phosphinothricin  (intracellular)
   Genes: Cp3995_0746